Biosynthesis of secondary metabolites - Paenibacillus sp. FSL R5-0912 (part 2 of 3)
KEGG pathway paeq01110
Organism: Paenibacillus sp. FSL R5-0912 (Prokaryotes > Bacteria > Bacilli > Paenibacillus)
Projected from a reference pathway through KEGG orthologs, so not all of it need apply to this organism.

Further reactions:
* cis-beta-D-Glucosyl-2-hydroxycinnamate <=> cis-2-Hydroxycinnamate. cis-beta-D-Glucosyl-2-hydroxycinnamate + H2O <=> cis-2-Hydroxycinnamate + D-Glucose (R04998, EC 3.2.1.21). Catalysed by beta-glucosidase: R50912_01145, R50912_08225, R50912_08350, R50912_09175, R50912_24015, R50912_27210, R50912_30010.
* Malonyl-CoA <=> Dodecanoyl-[acyl-carrier protein]. Malonyl-CoA + Acetyl-CoA <=> Dodecanoyl-[acyl-carrier protein] (R11671). Catalysed by 3-oxoacyl-[acyl-carrier protein] reductase: R50912_11585, R50912_14145, R50912_16005, R50912_19665, R50912_31925, R50912_32760; [acyl-carrier-protein] S-malonyltransferase: R50912_12650, R50912_16000.
* sn-Glycerol 1-phosphate <=> Heptaprenylglyceryl phosphate. sn-Glycerol 1-phosphate + all-trans-Heptaprenyl diphosphate <=> Heptaprenylglyceryl phosphate + Diphosphate (R12699, EC 2.5.1.-). Catalysed by heptaprenylglyceryl phosphate synthase: R50912_31060.
* Heptaprenylglycerol <=> Diacetylheptaprenylglycerol. Heptaprenylglycerol + 2 Acetyl-CoA <=> Diacetylheptaprenylglycerol + 2 CoA (R12701, EC 2.3.1.-). Catalysed by heptaprenylglycerol acetyltransferase: R50912_00730.
* Pyruvate <=> Phosphoenolpyruvate. ATP + Pyruvate <=> ADP + Phosphoenolpyruvate (R00200, EC 2.7.1.40). Catalysed by pyruvate kinase: R50912_01660, R50912_10930.
* Pyruvate <=> Acetyl-CoA. Pyruvate + CoA + NAD+ <=> Acetyl-CoA + CO2 + NADH + H+ (R00209, EC 1.2.1.104). Catalysed by pyruvate dehydrogenase E1 component subunit alpha: R50912_18840; pyruvate dehydrogenase E1 component subunit beta: R50912_18835; dihydrolipoyl dehydrogenase: R50912_18825, R50912_22625; pyruvate dehydrogenase E2 component (dihydrolipoyllysine-residue acetyltransferase): R50912_18830.
* Pyruvate <=> Acetyl-CoA. 2 Reduced ferredoxin + Acetyl-CoA + CO2 + 2 H+ <=> 2 Oxidized ferredoxin + Pyruvate + CoA (R01196, EC 1.2.7.1). Catalysed by pyruvate ferredoxin oxidoreductase alpha subunit: R50912_06570, R50912_19330; pyruvate ferredoxin oxidoreductase gamma subunit: R50912_06565.
* 4-Coumarate <=> 4-Hydroxystyrene. 4-Coumarate <=> 4-Hydroxystyrene + CO2 (R02952, EC 4.1.1.102). Catalysed by flavin prenyltransferase: R50912_21930, R50912_29265.
* L-Tyrosine <=> 3-(4-Hydroxyphenyl)pyruvate. L-Tyrosine + 2-Oxoglutarate <=> 3-(4-Hydroxyphenyl)pyruvate + L-Glutamate (R00734, EC 2.6.1.9). Catalysed by histidinol-phosphate aminotransferase: R50912_21855.
* Dimethylallyl diphosphate <=> tRNA containing 6-isopentenyladenosine. Dimethylallyl diphosphate + tRNA adenine <=> Diphosphate + tRNA containing 6-isopentenyladenosine (R01122, EC 2.5.1.75). Catalysed by tRNA dimethylallyltransferase: R50912_19095.
* Dimethylallyl diphosphate <=> 1-Hydroxy-2-methyl-2-butenyl 4-diphosphate. Dimethylallyl diphosphate + 2 Oxidized ferredoxin + H2O <=> 1-Hydroxy-2-methyl-2-butenyl 4-diphosphate + 2 Reduced ferredoxin + 2 H+ (R08210, EC 1.17.7.4). Catalysed by 4-hydroxy-3-methylbut-2-en-1-yl diphosphate reductase: R50912_09785.
* Chorismate <=> 3-[(1-Carboxyvinyl)oxy]benzoate. Chorismate <=> 3-[(1-Carboxyvinyl)oxy]benzoate + H2O (R10666, EC 4.2.1.151). Catalysed by chorismate dehydratase: R50912_21925.
* 3-[(1-Carboxyvinyl)oxy]benzoate <=> 6-Amino-6-deoxyfutalosine. S-Adenosyl-L-methionine + 3-[(1-Carboxyvinyl)oxy]benzoate + H2O <=> 6-Amino-6-deoxyfutalosine + L-Methionine + HCO3- (R10667, EC 2.5.1.120). Catalysed by aminodeoxyfutalosine synthase: R50912_28520.
* Dehypoxanthine futalosine <=> Cyclic dehypoxanthine futalosine. Dehypoxanthine futalosine + S-Adenosyl-L-methionine <=> Cyclic dehypoxanthine futalosine + 5'-Deoxyadenosine + L-Methionine (R08588, EC 1.21.98.1). Catalysed by cyclic dehypoxanthinyl futalosine synthase: R50912_09700.
* Cyclic dehypoxanthine futalosine <=> 1,4-Dihydroxy-6-naphthoate. Cyclic dehypoxanthine futalosine <=> 1,4-Dihydroxy-6-naphthoate + Glycerone (R08589, EC 4.1.99.29). Catalysed by 5,8-dihydroxy-2-naphthoate synthase: R50912_32465.
* Menaquinone <=> Menaquinol. Menaquinone + H+ + NADH <=> Menaquinol + NAD+ (R02964, EC 1.6.5.2). Catalysed by NAD(P)H dehydrogenase (quinone): R50912_33065; NAD(P)H dehydrogenase (quinone): R50912_03125, R50912_16470, R50912_33055.
* Futalosine <=> Dehypoxanthine futalosine. Futalosine + H2O <=> Dehypoxanthine futalosine + Hypoxanthine (R08587, EC 3.2.2.26). Catalysed by futalosine hydrolase: R50912_32460.
* Phylloquinol <=> Phylloquinone. Phylloquinone + NADH + H+ <=> Phylloquinol + NAD+ (R03816, EC 1.6.5.2). Catalysed by NAD(P)H dehydrogenase (quinone): R50912_33065; NAD(P)H dehydrogenase (quinone): R50912_03125, R50912_16470, R50912_33055.
* L-Valine <=> 3-Methyl-2-oxobutanoic acid. L-Valine + H2O + NAD+ <=> 3-Methyl-2-oxobutanoic acid + Ammonia + NADH + H+ (R01434, EC 1.4.1.9). Catalysed by leucine dehydrogenase: R50912_05000.
* L-Isoleucine <=> (S)-3-Methyl-2-oxopentanoic acid. L-Isoleucine + NAD+ + H2O <=> (S)-3-Methyl-2-oxopentanoic acid + Ammonia + NADH + H+ (R02196, EC 1.4.1.9). Catalysed by leucine dehydrogenase: R50912_05000.
* 2-Oxoglutarate <=> Succinyl-CoA. 2-Oxoglutarate + CoA + NAD+ <=> Succinyl-CoA + CO2 + NADH + H+ (R08549, EC 1.2.1.105). Catalysed by 2-oxoglutarate dehydrogenase E1 component: R50912_02070; dihydrolipoyl dehydrogenase: R50912_18825, R50912_22625; 2-oxoglutarate dehydrogenase E2 component (dihydrolipoamide succinyltransferase): R50912_02065.
* L-Glutamate <=> 2-Oxoglutarate. 2 L-Glutamate + NADP+ <=> L-Glutamine + 2-Oxoglutarate + NADPH + H+ (R00114, EC 1.4.1.13). Catalysed by glutamate synthase (NADPH) large chain: R50912_05340; glutamate synthase (NADPH) small chain: R50912_01905, R50912_18810.
* L-Glutamate <=> L-Glutamyl 5-phosphate. ATP + L-Glutamate <=> ADP + L-Glutamyl 5-phosphate (R00239, EC 2.7.2.11). Catalysed by glutamate 5-kinase: R50912_21645.
* L-Glutamate <=> N-Acetyl-L-glutamate. Acetyl-CoA + L-Glutamate <=> CoA + N-Acetyl-L-glutamate (R00259, EC 2.3.1.1). Catalysed by amino-acid N-acetyltransferase: R50912_25930; glutamate N-acetyltransferase / amino-acid N-acetyltransferase: R50912_31465; N-acetylglutamate synthase: R50912_02365.
* N-Acetyl-L-glutamate <=> N-Acetyl-L-glutamate 5-phosphate. ATP + N-Acetyl-L-glutamate <=> ADP + N-Acetyl-L-glutamate 5-phosphate (R02649, EC 2.7.2.8). Catalysed by acetylglutamate kinase: R50912_31460.
* Uroporphyrinogen I <=> Coproporphyrinogen I. Uroporphyrinogen I <=> Coproporphyrinogen I + 4 CO2 (R04972, EC 4.1.1.37). Catalysed by uroporphyrinogen decarboxylase: R50912_12225, R50912_28490.
* Coproporphyrinogen III <=> Coproporphyrin III. Coproporphyrinogen III + 3 Oxygen <=> Coproporphyrin III + 3 Hydrogen peroxide (R04178, EC 1.3.3.15). Catalysed by protoporphyrinogen/coproporphyrinogen III oxidase: R50912_12235.
* Heme <=> Heme O. Heme + H2O + trans,trans-Farnesyl diphosphate <=> Heme O + Diphosphate (R07411, EC 2.5.1.141). Catalysed by heme o synthase: R50912_28625.
* Heme O <=> Heme A. Heme O + H2O + 2 Acceptor <=> Heme A + 2 Reduced acceptor (R07412, EC 1.17.99.9). Catalysed by heme a synthase: R50912_28565.
* Heme <=> 5-Oxo-delta-bilirubin. Heme + 5 Reduced acceptor + 4 Oxygen <=> 5-Oxo-delta-bilirubin + Fe2+ + Formaldehyde + 5 Acceptor + 4 H2O (R10468, EC 1.14.99.48). Catalysed by heme oxygenase (staphylobilin-producing): R50912_32090.
* 3-Phospho-D-glycerate <=> 3-Phospho-D-glyceroyl phosphate. ATP + 3-Phospho-D-glycerate <=> ADP + 3-Phospho-D-glyceroyl phosphate (R01512, EC 2.7.2.3). Catalysed by phosphoglycerate kinase: pgk (R50912_00895).
* 3-Phospho-D-glycerate <=> 3-Phosphonooxypyruvate. 3-Phospho-D-glycerate + NAD+ <=> 3-Phosphonooxypyruvate + NADH + H+ (R01513, EC 1.1.1.95). Catalysed by D-3-phosphoglycerate dehydrogenase / 2-oxoglutarate reductase: R50912_22075.
* L-Serine <=> Pyruvate. L-Serine <=> Pyruvate + Ammonia (R00220, EC 4.3.1.17, 4.3.1.19). Catalysed by L-serine dehydratase: R50912_02370, R50912_02375, R50912_16285; threonine dehydratase: R50912_03490.
* L-Serine <=> O-Phospho-L-serine. O-Phospho-L-serine + H2O <=> L-Serine + Orthophosphate (R00582, EC 3.1.3.3). Catalysed by phosphoserine phosphatase: R50912_18940.
* O-Phospho-L-serine <=> 3-Phosphonooxypyruvate. O-Phospho-L-serine + 2-Oxoglutarate <=> 3-Phosphonooxypyruvate + L-Glutamate (R04173, EC 2.6.1.52). Catalysed by phosphoserine aminotransferase: R50912_09810.
* L-Cystathionine <=> L-Homocysteine. L-Cystathionine + H2O <=> L-Homocysteine + Ammonia + Pyruvate (R01286, EC 4.4.1.13). Catalysed by cysteine-S-conjugate beta-lyase: R50912_11795.
* L-Homocysteine <=> L-Methionine. 5-Methyltetrahydrofolate + L-Homocysteine <=> Tetrahydrofolate + L-Methionine (R00946, EC 2.1.1.13). Catalysed by 5-methyltetrahydrofolate--homocysteine methyltransferase: R50912_18930; methionine synthase / methylenetetrahydrofolate reductase (NADH): R50912_14840.
* 2-(2'-Methylthio)ethylmalic acid <=> 3-(2'-Methylthio)ethylmalic acid (R08620, EC 4.2.1.170). Catalysed by 3-isopropylmalate/(R)-2-methylmalate dehydratase large subunit: R50912_21625.
* 2-Oxo-5-methylthiopentanoic acid <=> Homomethionine. 2-Oxo-5-methylthiopentanoic acid + L-Amino acid <=> Homomethionine + 2-Oxo acid (R08622, EC 2.6.1.-). Catalysed by branched-chain amino acid aminotransferase: R50912_26850.
* L-Homocysteine <=> L-Methionine. 5-Methyltetrahydropteroyltri-L-glutamate + L-Homocysteine <=> Tetrahydropteroyltri-L-glutamate + L-Methionine (R04405, EC 2.1.1.14). Catalysed by 5-methyltetrahydropteroyltriglutamate--homocysteine methyltransferase: R50912_23140.
* D-Glycerate <=> 2-Phospho-D-glycerate. D-Glycerate + ATP <=> 2-Phospho-D-glycerate + ADP (R08572, EC 2.7.1.165). Catalysed by glycerate 2-kinase: R50912_23715.
* 2-Phospho-D-glycerate <=> Phosphoenolpyruvate. 2-Phospho-D-glycerate <=> Phosphoenolpyruvate + H2O (R00658, EC 4.2.1.11). Catalysed by enolase 1/2/3: eno (R50912_00910).
* 2-Phospho-D-glycerate <=> 3-Phospho-D-glycerate (R01518, EC 5.4.2.11, 5.4.2.12). Catalysed by 2,3-bisphosphoglycerate-dependent phosphoglycerate mutase: R50912_04040, R50912_05900, gpmA (R50912_28145); 2,3-bisphosphoglycerate-independent phosphoglycerate mutase: R50912_00905; 2,3-bisphosphoglycerate-dependent phosphoglycerate mutase: R50912_05725.
* Ammonia <=> L-Glutamine. L-Glutamine + H2O <=> L-Glutamate + Ammonia (R00256, EC 3.5.1.2, 6.3.5.5). Catalysed by carbamoyl-phosphate synthase large subunit: R50912_25175; phosphoribosylformylglycinamidine synthase subunit PurQ / glutaminase: R50912_03445.
* L-Proline <=> (S)-1-Pyrroline-5-carboxylate. L-Proline + NAD+ <=> (S)-1-Pyrroline-5-carboxylate + NADH + H+ (R01248, EC 1.5.1.2). Catalysed by pyrroline-5-carboxylate reductase: R50912_21655, R50912_28480.
* L-Proline <=> (S)-1-Pyrroline-5-carboxylate. L-Proline + NADP+ <=> (S)-1-Pyrroline-5-carboxylate + NADPH + H+ (R01251, EC 1.5.1.2). Catalysed by pyrroline-5-carboxylate reductase: R50912_21655, R50912_28480.
* ATP + Glycerol <=> ADP + sn-Glycerol 3-phosphate (R00847, EC 2.7.1.30). Catalysed by glycerol kinase: glpK (R50912_22115).
* Links Glycerol and Glycerone. Glycerol + NAD+ <=> Glycerone + NADH + H+ (R01034, EC 1.1.1.6). Catalysed by glycerol dehydrogenase: gldA (R50912_05275), gldA (R50912_12730).
* Links D-Glyceraldehyde and D-Glycerate. D-Glyceraldehyde + NAD+ + H2O <=> D-Glycerate + NADH + H+ (R01752, EC 1.2.1.3). Catalysed by aldehyde dehydrogenase (NAD+): R50912_32580.
* Links Triacylglycerol and 1,2-Diacyl-sn-glycerol. Triacylglycerol + H2O <=> 1,2-Diacyl-sn-glycerol + Fatty acid (R02250, EC 3.1.1.3). Catalysed by triacylglycerol lipase: R50912_20880.
* CDP-diacylglycerol <=> Phosphatidylserine. CDP-diacylglycerol + L-Serine <=> CMP + Phosphatidylserine (R01800, EC 2.7.8.8). Catalysed by CDP-diacylglycerol---serine O-phosphatidyltransferase: R50912_16980, R50912_30955.
* Phosphatidylserine <=> Phosphatidylethanolamine. Phosphatidylserine <=> Phosphatidylethanolamine + CO2 (R02055, EC 4.1.1.65). Catalysed by phosphatidylserine decarboxylase: R50912_28140.
* Phosphatidate <=> CDP-diacylglycerol. CTP + Phosphatidate <=> Diphosphate + CDP-diacylglycerol (R01799, EC 2.7.7.41). Catalysed by phosphatidate cytidylyltransferase: R50912_19835, R50912_33145.
* Phosphatidate <=> 1-Acyl-sn-glycerol 3-phosphate. Phosphatidate + CoA <=> 1-Acyl-sn-glycerol 3-phosphate + Acyl-CoA (R02241, EC 2.3.1.51). Catalysed by 1-acyl-sn-glycerol-3-phosphate acyltransferase: R50912_13460, R50912_22015.
* 1,2-Diacyl-sn-glycerol <=> Phosphatidate. ATP + 1,2-Diacyl-sn-glycerol <=> ADP + Phosphatidate (R02240, EC 2.7.1.107). Catalysed by diacylglycerol kinase (ATP): R50912_03590.
* ADP <=> ATP. ATP + NDP <=> ADP + Nucleoside triphosphate (R00331, EC 2.7.4.6). Catalysed by nucleoside-diphosphate kinase: R50912_21915.
* L-Glutamate 5-semialdehyde <=> L-Glutamyl 5-phosphate. L-Glutamate 5-semialdehyde + Orthophosphate + NADP+ <=> L-Glutamyl 5-phosphate + NADPH + H+ (R03313, EC 1.2.1.41). Catalysed by glutamate-5-semialdehyde dehydrogenase: proA (R50912_21650).
* N-Acetyl-L-glutamate 5-semialdehyde <=> N-Acetyl-L-glutamate 5-phosphate. N-Acetyl-L-glutamate 5-semialdehyde + Orthophosphate + NADP+ <=> N-Acetyl-L-glutamate 5-phosphate + NADPH + H+ (R03443, EC 1.2.1.38). Catalysed by N-acetyl-gamma-glutamyl-phosphate reductase: argC (R50912_31470).
* S-Adenosylmethioninamine + Putrescine <=> Spermidine. S-Adenosylmethioninamine + Putrescine <=> 5'-Methylthioadenosine + Spermidine (R01920, EC 2.5.1.16). Catalysed by spermidine synthase: R50912_04440.
* sn-Glycerol 3-phosphate <=> Glycerone phosphate. sn-Glycerol 3-phosphate + NAD+ <=> Glycerone phosphate + NADH + H+ (R00842, EC 1.1.1.94). Catalysed by glycerol-3-phosphate dehydrogenase (NAD(P)+): gpsA (R50912_21995).
* sn-Glycerol 3-phosphate <=> Glycerone phosphate. sn-Glycerol 3-phosphate + NADP+ <=> Glycerone phosphate + NADPH + H+ (R00844, EC 1.1.1.94). Catalysed by glycerol-3-phosphate dehydrogenase (NAD(P)+): gpsA.
* sn-Glycerol 3-phosphate <=> 1-Acyl-sn-glycerol 3-phosphate. Acyl phosphate + sn-Glycerol 3-phosphate <=> 1-Acyl-sn-glycerol 3-phosphate + Orthophosphate (R12241, EC 2.3.1.275). Catalysed by acyl phosphate:glycerol-3-phosphate acyltransferase: R50912_22000.
* D-Ribulose 5-phosphate <=> D-Xylulose 5-phosphate (R01529, EC 5.1.3.1). Catalysed by ribulose-phosphate 3-epimerase: R50912_14910.
* 2-Polyprenyl-6-methoxy-1,4-benzoquinone <=> 2-Polyprenyl-3-methyl-6-methoxy-1,4-benzoquinone. 2-Polyprenyl-6-methoxy-1,4-benzoquinone + S-Adenosyl-L-methionine <=> 2-Polyprenyl-3-methyl-6-methoxy-1,4-benzoquinone + S-Adenosyl-L-homocysteine (R08774). Catalysed by demethylmenaquinone methyltransferase / 2-methoxy-6-polyprenyl-1,4-benzoquinol methylase: R50912_21940.
* D-Fructose 6-phosphate <=> D-Fructose 1,6-bisphosphate. ATP + D-Fructose 6-phosphate <=> ADP + D-Fructose 1,6-bisphosphate (R00756, EC 2.7.1.11). Catalysed by 6-phosphofructokinase 1: R50912_12325; 6-phosphofructokinase 2: R50912_09670.
* D-Fructose 1,6-bisphosphate <=> Glycerone phosphate + D-Glyceraldehyde 3-phosphate (R01068, EC 4.1.2.13). Catalysed by fructose-bisphosphate aldolase, class I: R50912_11385; fructose-bisphosphate aldolase, class II: R50912_00585.
* D-Glyceraldehyde 3-phosphate <=> Glycerone phosphate (R01015, EC 5.3.1.1). Catalysed by triosephosphate isomerase (TIM): tpiA (R50912_00900).
* D-Glyceraldehyde 3-phosphate <=> 3-Phospho-D-glyceroyl phosphate. D-Glyceraldehyde 3-phosphate + Orthophosphate + NAD+ <=> 3-Phospho-D-glyceroyl phosphate + NADH + H+ (R01061, EC 1.2.1.12). Catalysed by glyceraldehyde 3-phosphate dehydrogenase (phosphorylating): R50912_00890.
* D-Glyceraldehyde 3-phosphate + D-Fructose 6-phosphate <=> D-Erythrose 4-phosphate + D-Xylulose 5-phosphate. D-Fructose 6-phosphate + D-Glyceraldehyde 3-phosphate <=> D-Erythrose 4-phosphate + D-Xylulose 5-phosphate (R01067, EC 2.2.1.1). Catalysed by transketolase: R50912_06450.
* D-Glyceraldehyde 3-phosphate + Sedoheptulose 7-phosphate <=> D-Xylulose 5-phosphate + D-Ribose 5-phosphate. Sedoheptulose 7-phosphate + D-Glyceraldehyde 3-phosphate <=> D-Ribose 5-phosphate + D-Xylulose 5-phosphate (R01641, EC 2.2.1.1). Catalysed by transketolase: R50912_06450.
* D-Ribose 5-phosphate <=> 5-Phospho-alpha-D-ribose 1-diphosphate. ATP + D-Ribose 5-phosphate <=> AMP + 5-Phospho-alpha-D-ribose 1-diphosphate (R01049, EC 2.7.6.1). Catalysed by ribose-phosphate pyrophosphokinase: R50912_00195, R50912_00795.
* D-Ribose 5-phosphate <=> D-Ribulose 5-phosphate (R01056, EC 5.3.1.6). Catalysed by ribose 5-phosphate isomerase A: R50912_15200.
* D-Glyceraldehyde 3-phosphate + Sedoheptulose 7-phosphate <=> D-Erythrose 4-phosphate + D-Fructose 6-phosphate. Sedoheptulose 7-phosphate + D-Glyceraldehyde 3-phosphate <=> D-Erythrose 4-phosphate + D-Fructose 6-phosphate (R08575, EC 2.2.1.2). Catalysed by transaldolase: R50912_15180.
* D-Fructose 6-phosphate <=> D-Fructose 1,6-bisphosphate. D-Fructose 1,6-bisphosphate + H2O <=> D-Fructose 6-phosphate + Orthophosphate (R00762, EC 3.1.3.11). Catalysed by fructose-1,6-bisphosphatase II: glpX (R50912_05605).
* L-2-Aminoadipate <=> 2-Oxoadipate. L-2-Aminoadipate + 2-Oxoglutarate <=> 2-Oxoadipate + L-Glutamate (R01939, EC 2.6.1.39). Catalysed by 2-aminoadipate transaminase: R50912_09845, R50912_25650.
* 2-Oxoadipate <=> Glutaryl-CoA. 2-Oxoadipate + CoA + NAD+ <=> Glutaryl-CoA + CO2 + NADH + H+ (R01933, EC 1.2.1.-). Catalysed by dihydrolipoyl dehydrogenase: R50912_18825, R50912_22625; 2-oxoglutarate dehydrogenase E2 component (dihydrolipoamide succinyltransferase): R50912_02065.
* Deacetylcephalosporin C <=> Cephalosporin C. Cephalosporin C + H2O <=> Deacetylcephalosporin C + Acetate (R03062, EC 3.1.1.41). Catalysed by cephalosporin-C deacetylase: R50912_13720, R50912_26620.
* Indole <=> L-Tryptophan. L-Serine + Indole <=> L-Tryptophan + H2O (R00674, EC 4.2.1.20). Catalysed by tryptophan synthase alpha chain: R50912_21860; tryptophan synthase beta chain: R50912_09015, R50912_21865.
* meso-2,6-Diaminoheptanedioate <=> L-2-Amino-6-oxoheptanedioate. meso-2,6-Diaminoheptanedioate + NADP+ + H2O <=> L-2-Amino-6-oxoheptanedioate + Ammonia + NADPH + H+ (R02755, EC 1.4.1.16). Catalysed by diaminopimelate dehydrogenase: R50912_15705.
* Urea-1-carboxylate <=> CO2. Urea-1-carboxylate + H2O <=> 2 CO2 + 2 Ammonia (R00005, EC 3.5.1.54). Catalysed by allophanate hydrolase: R50912_32510.
* L-Arginine <=> Agmatine. L-Arginine <=> Agmatine + CO2 (R00566, EC 4.1.1.19). Catalysed by arginine decarboxylase: R50912_14575.
* Agmatine <=> N-Carbamoylputrescine. Agmatine + H2O <=> N-Carbamoylputrescine + Ammonia (R01416, EC 3.5.3.12). Catalysed by agmatine deiminase: R50912_01915, R50912_04925.
* Agmatine <=> N1-[(S)-3-amino-3-carboxypropyl]agmatine. N1-[(S)-3-amino-3-carboxypropyl]agmatine + NADP+ + H2O <=> Agmatine + L-Aspartate 4-semialdehyde + NADPH + H+ (R13291, EC 1.5.1.55). Catalysed by carboxyaminopropylagmatine dehydrogenase: R50912_11720.
* N1-[(S)-3-amino-3-carboxypropyl]agmatine <=> N1-(3-Aminopropyl)agmatine. N1-[(S)-3-amino-3-carboxypropyl]agmatine <=> N1-(3-Aminopropyl)agmatine + CO2 (R13284, EC 4.1.1.127). Catalysed by carboxyaminopropylagmatine decarboxylase: R50912_11725.
* Prephenate <=> 3-(4-Hydroxyphenyl)pyruvate. Prephenate + NAD+ <=> 3-(4-Hydroxyphenyl)pyruvate + CO2 + NADH + H+ (R01728, EC 1.3.1.12). Catalysed by prephenate dehydrogenase: R50912_21850.
* Isocitrate <=> Oxalosuccinate. Isocitrate + NADP+ <=> Oxalosuccinate + NADPH + H+ (R01899, EC 1.1.1.42). Catalysed by isocitrate dehydrogenase: R50912_10965.
* Oxalosuccinate <=> 2-Oxoglutarate. Oxalosuccinate <=> 2-Oxoglutarate + CO2 (R00268, EC 1.1.1.42). Catalysed by isocitrate dehydrogenase: R50912_10965.
* (S)-Malate <=> Oxaloacetate. (S)-Malate + Quinone <=> Oxaloacetate + Hydroquinone (R00361, EC 1.1.5.4). Catalysed by malate dehydrogenase (quinone): R50912_33690.
* (S)-Malate <=> Fumarate. (S)-Malate <=> Fumarate + H2O (R01082, EC 4.2.1.2). Catalysed by fumarate hydratase, class I: R50912_11025.
* D-Glucose 1-phosphate <=> alpha-D-Glucose 6-phosphate (R00959, EC 5.4.2.2). Catalysed by phosphoglucomutase: R50912_31655.
* alpha-D-Glucose 6-phosphate <=> beta-D-Glucose 6-phosphate (R02739, EC 5.3.1.9). Catalysed by glucose-6-phosphate isomerase: R50912_06490.
* beta-D-Glucose 6-phosphate <=> D-Glucono-1,5-lactone 6-phosphate. beta-D-Glucose 6-phosphate + NADP+ <=> D-Glucono-1,5-lactone 6-phosphate + NADPH + H+ (R02736, EC 1.1.1.363, 1.1.1.49). Catalysed by glucose-6-phosphate 1-dehydrogenase: R50912_19425, R50912_29065.
* D-Glucono-1,5-lactone 6-phosphate <=> 6-Phospho-D-gluconate. D-Glucono-1,5-lactone 6-phosphate + H2O <=> 6-Phospho-D-gluconate (R02035, EC 3.1.1.31). Catalysed by 6-phosphogluconolactonase: R50912_02305, R50912_15135.
* 6-Phospho-D-gluconate <=> D-Ribulose 5-phosphate. 6-Phospho-D-gluconate + NADP+ <=> D-Ribulose 5-phosphate + CO2 + NADPH + H+ (R01528, EC 1.1.1.44). Catalysed by 6-phosphogluconate dehydrogenase: R50912_14595, R50912_19420.
* 6-Phospho-D-gluconate <=> D-Ribulose 5-phosphate. 6-Phospho-D-gluconate + NAD+ <=> D-Ribulose 5-phosphate + CO2 + NADH + H+ (R10221, EC 1.1.1.343). Catalysed by 6-phosphogluconate dehydrogenase: R50912_14595, R50912_19420.
* beta-D-Glucose 6-phosphate <=> D-Glucono-1,5-lactone 6-phosphate. beta-D-Glucose 6-phosphate + NAD+ <=> D-Glucono-1,5-lactone 6-phosphate + NADH + H+ (R10907, EC 1.1.1.363). Catalysed by glucose-6-phosphate 1-dehydrogenase: R50912_19425, R50912_29065.
* alpha-D-Glucose 6-phosphate <=> beta-D-Fructose 6-phosphate (R02740, EC 5.3.1.9). Catalysed by glucose-6-phosphate isomerase: R50912_06490.
* alpha-D-Glucose 6-phosphate <=> D-Fructose 6-phosphate (R13199, EC 5.3.1.9). Catalysed by glucose-6-phosphate isomerase: R50912_06490.
* D-Glucose 1-phosphate <=> D-Glucose 6-phosphate (R08639, EC 5.4.2.2). Catalysed by phosphoglucomutase: R50912_31655.
* D-Glucose 6-phosphate <=> D-Glucose. ATP + D-Glucose <=> ADP + D-Glucose 6-phosphate (R00299, EC 2.7.1.2). Catalysed by glucokinase: R50912_00830, R50912_16180.
* D-Gluconic acid <=> 6-Phospho-D-gluconate. ATP + D-Gluconic acid <=> ADP + 6-Phospho-D-gluconate (R01737, EC 2.7.1.12). Catalysed by gluconokinase: R50912_00745.
* D-Glucose 6-phosphate <=> D-Fructose 6-phosphate (R00771, EC 5.3.1.9). Catalysed by glucose-6-phosphate isomerase: R50912_06490.
* 1D-myo-Inositol 3-phosphate <=> myo-Inositol. 1D-myo-Inositol 3-phosphate + H2O <=> myo-Inositol + Orthophosphate (R01187, EC 3.1.3.25). Catalysed by myo-inositol-1(or 4)-monophosphatase: R50912_03220, R50912_25205.
* myo-Inositol <=> 2,4,6/3,5-Pentahydroxycyclohexanone. myo-Inositol + NAD+ <=> 2,4,6/3,5-Pentahydroxycyclohexanone + NADH + H+ (R01183, EC 1.1.1.18). Catalysed by myo-inositol 2-dehydrogenase / D-chiro-inositol 1-dehydrogenase: R50912_11340, R50912_32140.
* Starch <=> D-Glucose 1-phosphate. Starch + Orthophosphate <=> Amylose + D-Glucose 1-phosphate (R02111, EC 2.4.1.1). Catalysed by glycogen phosphorylase: R50912_03045, R50912_04365; pullulanase: R50912_01890, R50912_10265.
* Starch <=> Maltose + Dextrin. Starch <=> Dextrin + Maltose (R02112, EC 3.2.1.1, 3.2.1.133). Catalysed by alpha-amylase: R50912_19155, R50912_32360; cyclomaltodextrinase / maltogenic alpha-amylase / neopullulanase: R50912_10270, R50912_18710, R50912_26195, R50912_28720.
* Maltodextrin <=> Maltose. Maltodextrin + H2O <=> Maltose (R11262, EC 3.2.1.1, 3.2.1.133). Catalysed by alpha-amylase: R50912_19155, R50912_32360; cyclomaltodextrinase / maltogenic alpha-amylase / neopullulanase: R50912_10270, R50912_18710, R50912_26195, R50912_28720.
* L-Homoserine <=> O-Succinyl-L-homoserine. Succinyl-CoA + L-Homoserine <=> CoA + O-Succinyl-L-homoserine (R01777, EC 2.3.1.46). Catalysed by homoserine O-succinyltransferase/O-acetyltransferase: R50912_09690.
* O-Succinyl-L-homoserine <=> Succinate + L-Cystathionine. O-Succinyl-L-homoserine + L-Cysteine <=> L-Cystathionine + Succinate (R03260, EC 2.5.1.48). Catalysed by cystathionine gamma-synthase: R50912_09695.
* Succinate <=> Succinyl-CoA. ATP + Succinate + CoA <=> ADP + Orthophosphate + Succinyl-CoA (R00405, EC 6.2.1.5). Catalysed by succinyl-CoA synthetase alpha subunit: R50912_20075; succinyl-CoA synthetase beta subunit: sucC (R50912_20080).
* Succinate <=> Fumarate. Quinone + Succinate <=> Hydroquinone + Fumarate (R02164, EC 1.3.5.1). Catalysed by succinate dehydrogenase flavoprotein subunit: sdhA (R50912_28245); succinate dehydrogenase iron-sulfur subunit: sdhB (R50912_28240); succinate dehydrogenase cytochrome b subunit: R50912_28250.
* L-Threonine <=> 2-Oxobutanoate. L-Threonine <=> 2-Oxobutanoate + Ammonia (R00996, EC 4.3.1.19). Catalysed by threonine dehydratase: R50912_03490.
* Fe-coproporphyrin III <=> Coproporphyrin III. Fe-coproporphyrin III + 2 H+ <=> Coproporphyrin III + Fe2+ (R11329, EC 4.99.1.9). Catalysed by protoporphyrin/coproporphyrin ferrochelatase: R50912_12230.
* Aminofructose 6-phosphate <=> Iminoerythrose 4-phosphate. Aminofructose 6-phosphate + D-Ribose 5-phosphate <=> Iminoerythrose 4-phosphate + Sedoheptulose 7-phosphate (R06590, EC 2.2.1.1). Catalysed by transketolase: R50912_06450.
* 4,4'-Diaponeurosporene <=> 4,4'-Diaponeurosporenic acid. 4,4'-Diaponeurosporene + 3 Reduced acceptor + 3 Oxygen <=> 4,4'-Diaponeurosporenic acid + 3 Acceptor + 4 H2O (R07654). Catalysed by diapolycopene oxygenase: R50912_31835.
* 4,4'-Diaponeurosporene <=> 4,4'-Diapolycopene. 4,4'-Diaponeurosporene + FAD <=> 4,4'-Diapolycopene + FADH2 (R09746, EC 1.3.8.2). Catalysed by 4,4'-diapophytoene desaturase: R50912_31865.
* 4,4'-Diapolycopene <=> 4,4'-Diapolycopenedial. 4,4'-Diapolycopene + 4 Reduced acceptor + 4 Oxygen <=> 4,4'-Diapolycopenedial + 4 Acceptor + 6 H2O (R09671, EC 1.14.99.44). Catalysed by diapolycopene oxygenase: R50912_31835.
* AMP <=> ADP. ATP + AMP <=> 2 ADP (R00127, EC 2.7.4.3). Catalysed by adenylate kinase: R50912_30695.
* IMP <=> 1-(5'-Phosphoribosyl)-5-formamido-4-imidazolecarboxamide. IMP + H2O <=> 1-(5'-Phosphoribosyl)-5-formamido-4-imidazolecarboxamide (R01127, EC 3.5.4.10). Catalysed by phosphoribosylaminoimidazolecarboxamide formyltransferase / IMP cyclohydrolase: purH (R50912_03470).
* IMP <=> Xanthosine 5'-phosphate. IMP + NAD+ + H2O <=> Xanthosine 5'-phosphate + NADH + H+ (R01130, EC 1.1.1.205). Catalysed by IMP dehydrogenase: R50912_00405, R50912_27095.
* Xanthosine 5'-phosphate <=> Xanthine. Xanthosine 5'-phosphate + Diphosphate <=> Xanthine + 5-Phospho-alpha-D-ribose 1-diphosphate (R02142, EC 2.4.2.22, 2.4.2.8). Catalysed by hypoxanthine phosphoribosyltransferase: R50912_00295, R50912_27100; xanthine phosphoribosyltransferase: R50912_02705, R50912_12515, R50912_32840.
* Xanthosine 5'-phosphate <=> Xanthosine. Xanthosine 5'-phosphate + H2O <=> Xanthosine + Orthophosphate (R02719, EC 3.1.3.5). Catalysed by 2',3'-cyclic-nucleotide 2'-phosphodiesterase / 3'-nucleotidase / 5'-nucleotidase: R50912_09710, R50912_22685.
* Xanthosine <=> Xanthine. Xanthosine + Orthophosphate <=> Xanthine + alpha-D-Ribose 1-phosphate (R02297, EC 2.4.2.1). Catalysed by purine-nucleoside phosphorylase: R50912_22540, R50912_22545; purine/pyrimidine-nucleoside phosphorylase: R50912_06455.
* L-Asparagine <=> L-Aspartate. L-Asparagine + H2O <=> L-Aspartate + Ammonia (R00485, EC 3.5.1.1). Catalysed by L-asparaginase: R50912_21160.
* Sulfate <=> Adenylyl sulfate. ATP + Sulfate <=> Diphosphate + Adenylyl sulfate (R00529, EC 2.7.7.4). Catalysed by sulfate adenylyltransferase: sat (R50912_30630).
* L-Asparagine <=> L-Aspartate. ATP + L-Aspartate + L-Glutamine + H2O <=> AMP + Diphosphate + L-Asparagine + L-Glutamate (R00578, EC 6.3.5.4). Catalysed by asparagine synthase (glutamine-hydrolysing): R50912_04165, R50912_27555.
* (S)-Lactate <=> Pyruvate. (S)-Lactate + NAD+ <=> Pyruvate + NADH + H+ (R00703, EC 1.1.1.27). Catalysed by L-lactate dehydrogenase: ldh (R50912_02290), R50912_18515.
* Ethanol <=> Acetaldehyde. Ethanol + NADP+ <=> Acetaldehyde + NADPH + H+ (R00746, EC 1.1.1.2). Catalysed by alcohol dehydrogenase (NADP+): R50912_07785.
* Ethanol <=> Acetaldehyde. Ethanol + NAD+ <=> Acetaldehyde + NADH + H+ (R00754, EC 1.1.1.1). Catalysed by S-(hydroxymethyl)glutathione dehydrogenase / alcohol dehydrogenase: R50912_18370; acetaldehyde dehydrogenase / alcohol dehydrogenase: R50912_22990.
* 5-Phosphoribosylamine <=> 5-Phospho-alpha-D-ribose 1-diphosphate. 5-Phosphoribosylamine + Diphosphate + L-Glutamate <=> L-Glutamine + 5-Phospho-alpha-D-ribose 1-diphosphate + H2O (R01072, EC 2.4.2.14). Catalysed by amidophosphoribosyltransferase: R50912_03455.
* L-Leucine <=> 4-Methyl-2-oxopentanoate. L-Leucine + H2O + NAD+ <=> 4-Methyl-2-oxopentanoate + Ammonia + NADH + H+ (R01088, EC 1.4.1.9). Catalysed by leucine dehydrogenase: R50912_05000.
* L-Leucine <=> 4-Methyl-2-oxopentanoate. L-Leucine + 2-Oxoglutarate <=> 4-Methyl-2-oxopentanoate + L-Glutamate (R01090, EC 2.6.1.42). Catalysed by branched-chain amino acid aminotransferase: R50912_26850.
* Butanoyl-CoA <=> Crotonoyl-CoA. Butanoyl-CoA + NAD+ <=> Crotonoyl-CoA + NADH + H+ (R01171, EC 1.3.1.44). Catalysed by enoyl-[acyl-carrier protein] reductase / trans-2-enoyl-CoA reductase (NAD+): R50912_15470, R50912_26500.
* alpha-D-Glucose <=> beta-D-Glucose (R01602, EC 5.1.3.3). Catalysed by aldose 1-epimerase: R50912_15000, R50912_28645.
* beta-D-Glucose <=> beta-D-Glucose 6-phosphate. ATP + beta-D-Glucose <=> ADP + beta-D-Glucose 6-phosphate (R01600, EC 2.7.1.2). Catalysed by glucokinase: R50912_00830, R50912_16180.
* Apo-[acyl-carrier protein] <=> Acyl-carrier protein. CoA + Apo-[acyl-carrier protein] <=> Adenosine 3',5'-bisphosphate + Acyl-carrier protein (R01625, EC 2.7.8.7). Catalysed by holo-[acyl-carrier protein] synthase: R50912_03110.
* alpha-D-Glucose <=> alpha-D-Glucose 6-phosphate. ATP + alpha-D-Glucose <=> ADP + alpha-D-Glucose 6-phosphate (R01786, EC 2.7.1.2). Catalysed by glucokinase: R50912_00830, R50912_16180.
* N-Acetylornithine <=> N-Acetyl-L-glutamate 5-semialdehyde. N-Acetylornithine + 2-Oxoglutarate <=> N-Acetyl-L-glutamate 5-semialdehyde + L-Glutamate (R02283, EC 2.6.1.11). Catalysed by acetylornithine/N-succinyldiaminopimelate aminotransferase: R50912_31455.
* Prunasin <=> Mandelonitrile. Prunasin + H2O <=> Mandelonitrile + D-Glucose (R02558, EC 3.2.1.21). Catalysed by beta-glucosidase: R50912_01145, R50912_08225, R50912_08350, R50912_09175, R50912_24015, R50912_27210, R50912_30010.
* Long-chain acyl-CoA <=> Long-chain alcohol. Long-chain acyl-CoA + 2 NADPH + 2 H+ <=> Long-chain alcohol + 2 NADP+ + CoA (R10104, EC 1.2.1.84). Catalysed by alcohol-forming fatty acyl-CoA reductase: R50912_12620.
* Prunasin <=> Amygdalin. Prunasin + D-Glucose <=> Amygdalin + H2O (R02985, EC 3.2.1.21). Catalysed by beta-glucosidase: R50912_01145, R50912_08225, R50912_08350, R50912_09175, R50912_24015, R50912_27210, R50912_30010.
* Links (S)-2-Methylbutanoyl-CoA and CoA. (S)-2-Methylbutanoyl-CoA + Enzyme N6-(dihydrolipoyl)lysine <=> CoA + [Dihydrolipoyllysine-residue (2-methylpropanoyl)transferase] S-(2-methylbutanoyl)dihydrolipoyllysine (R03174, EC 2.3.1.168). Catalysed by 2-oxoisovalerate dehydrogenase E2 component (dihydrolipoyl transacylase): R50912_22610.
* 5-Phosphoribosylamine <=> 5'-Phosphoribosylglycinamide. ATP + 5-Phosphoribosylamine + Glycine <=> ADP + Orthophosphate + 5'-Phosphoribosylglycinamide (R04144, EC 6.3.4.13). Catalysed by phosphoribosylamine---glycine ligase: R50912_03475.
* 5'-Phosphoribosylglycinamide <=> 5'-Phosphoribosyl-N-formylglycinamide. 10-Formyltetrahydrofolate + 5'-Phosphoribosylglycinamide <=> Tetrahydrofolate + 5'-Phosphoribosyl-N-formylglycinamide (R04325, EC 2.1.2.2). Catalysed by phosphoribosylglycinamide formyltransferase 1: R50912_03465.
* 5'-Phosphoribosyl-N-formylglycinamide <=> 2-(Formamido)-N1-(5'-phosphoribosyl)acetamidine. ATP + 5'-Phosphoribosyl-N-formylglycinamide + L-Glutamine + H2O <=> ADP + Orthophosphate + 2-(Formamido)-N1-(5'-phosphoribosyl)acetamidine + L-Glutamate (R04463, EC 6.3.5.3). Catalysed by phosphoribosylformylglycinamidine synthase subunit PurS: R50912_03440; phosphoribosylformylglycinamidine synthase subunit PurQ / glutaminase: R50912_03445; phosphoribosylformylglycinamidine synthase subunit PurL: R50912_03450.
* 2-(Formamido)-N1-(5'-phosphoribosyl)acetamidine <=> Aminoimidazole ribotide. ATP + 2-(Formamido)-N1-(5'-phosphoribosyl)acetamidine <=> ADP + Orthophosphate + Aminoimidazole ribotide (R04208, EC 6.3.3.1). Catalysed by phosphoribosylformylglycinamidine cyclo-ligase: R50912_03460.
* Aminoimidazole ribotide <=> 5-Carboxyamino-1-(5-phospho-D-ribosyl)imidazole. ATP + Aminoimidazole ribotide + HCO3- <=> ADP + Orthophosphate + 5-Carboxyamino-1-(5-phospho-D-ribosyl)imidazole (R07404, EC 6.3.4.18). Catalysed by 5-(carboxyamino)imidazole ribonucleotide synthase: R50912_03425.
* 5-Carboxyamino-1-(5-phospho-D-ribosyl)imidazole <=> 1-(5-Phospho-D-ribosyl)-5-amino-4-imidazolecarboxylate (R07405, EC 5.4.99.18). Catalysed by 5-(carboxyamino)imidazole ribonucleotide mutase: R50912_03420.
* 1-(5-Phospho-D-ribosyl)-5-amino-4-imidazolecarboxylate <=> 1-(5'-Phosphoribosyl)-5-amino-4-(N-succinocarboxamide)-imidazole. ATP + 1-(5-Phospho-D-ribosyl)-5-amino-4-imidazolecarboxylate + L-Aspartate <=> ADP + Orthophosphate + 1-(5'-Phosphoribosyl)-5-amino-4-(N-succinocarboxamide)-imidazole (R04591, EC 6.3.2.6). Catalysed by phosphoribosylaminoimidazole-succinocarboxamide synthase: R50912_03435.
* 1-(5'-Phosphoribosyl)-5-amino-4-(N-succinocarboxamide)-imidazole <=> 1-(5'-Phosphoribosyl)-5-amino-4-imidazolecarboxamide. 1-(5'-Phosphoribosyl)-5-amino-4-(N-succinocarboxamide)-imidazole <=> Fumarate + 1-(5'-Phosphoribosyl)-5-amino-4-imidazolecarboxamide (R04559, EC 4.3.2.2). Catalysed by adenylosuccinate lyase: R50912_03430.
* 1-(5'-Phosphoribosyl)-5-amino-4-imidazolecarboxamide <=> 1-(5'-Phosphoribosyl)-5-formamido-4-imidazolecarboxamide. 10-Formyltetrahydrofolate + 1-(5'-Phosphoribosyl)-5-amino-4-imidazolecarboxamide <=> Tetrahydrofolate + 1-(5'-Phosphoribosyl)-5-formamido-4-imidazolecarboxamide (R04560, EC 2.1.2.3). Catalysed by phosphoribosylaminoimidazolecarboxamide formyltransferase / IMP cyclohydrolase: purH.
* 5'-Phosphoribosylglycinamide <=> 5'-Phosphoribosyl-N-formylglycinamide. Formate + ATP + 5'-Phosphoribosylglycinamide <=> ADP + Orthophosphate + 5'-Phosphoribosyl-N-formylglycinamide (R06974, EC 6.3.1.21). Catalysed by phosphoribosylglycinamide formyltransferase 2: purT (R50912_21570).
* 2-Octaprenyl-6-methoxy-1,4-benzoquinone <=> 2-Octaprenyl-3-methyl-6-methoxy-1,4-benzoquinone. 2-Octaprenyl-6-methoxy-1,4-benzoquinone + S-Adenosyl-L-methionine <=> 2-Octaprenyl-3-methyl-6-methoxy-1,4-benzoquinone + S-Adenosyl-L-homocysteine (R04990). Catalysed by demethylmenaquinone methyltransferase / 2-methoxy-6-polyprenyl-1,4-benzoquinol methylase: R50912_21940.
* Links Sinigrin and Sinigrin-6-phosphate. Sinigrin + Protein N(pi)-phospho-L-histidine <=> Sinigrin-6-phosphate + Protein histidine (R13791, EC 2.7.1.-). Catalysed by beta-glucoside PTS system EIICBA component: R50912_10430, R50912_15645, R50912_20690.
* UDP-glucose <=> D-Glucose 1-phosphate. UTP + D-Glucose 1-phosphate <=> Diphosphate + UDP-glucose (R00289, EC 2.7.7.9). Catalysed by UTP--glucose-1-phosphate uridylyltransferase: R50912_05090, R50912_31160.
* D-Fructose <=> D-Fructose 6-phosphate. ATP + D-Fructose <=> ADP + D-Fructose 6-phosphate (R00760, EC 2.7.1.4). Catalysed by fructokinase: R50912_09660, R50912_24935.
* Sucrose <=> D-Fructose. Sucrose + H2O <=> D-Fructose + D-Glucose (R00801, EC 3.2.1.20, 3.2.1.26). Catalysed by alpha-glucosidase: R50912_02660; beta-fructofuranosidase: R50912_26265.
* (S)-3-Methyl-2-oxopentanoic acid + Enzyme N6-(lipoyl)lysine <=> [Dihydrolipoyllysine-residue (2-methylpropanoyl)transferase] S-(2-methylbutanoyl)dihydrolipoyllysine + CO2 (R04225, EC 1.2.4.4). Catalysed by 2-oxoisovalerate dehydrogenase E1 component subunit alpha: R50912_22620; 2-oxoisovalerate dehydrogenase E1 component subunit beta: R50912_22615.
* Enzyme N6-(dihydrolipoyl)lysine + NAD+ <=> Enzyme N6-(lipoyl)lysine + NADH + H+ (R07618, EC 1.8.1.4). Catalysed by dihydrolipoyl dehydrogenase: R50912_18825, R50912_22625.
